One subsystem of GCA_002925905.1 (dienerlab/2026_strain_course), a genome-scale metabolic model of an organism or community that the file does not name: 29 reactions and 31 genes.

1. (S)-malate:NAD+ oxidoreductase, EC 1.1.1.37
   NAD + L-Malate <=> H+ + NADH + Oxaloacetate  (cytosol)
   Genes: PRDB01000004_1_282
   KEGG R00342; MetaNetX MNXR101439

2. acetyl-CoA:oxaloacetate C-acetyltransferase (thioester-hydrolysing), EC 2.3.3.3, 2.3.3.16, 2.3.3.1
   H2O + Acetyl-CoA + Oxaloacetate => H+ + CoA + Citrate  (cytosol)
   Genes: PRDB01000002_1_630 or PRDB01000008_1_32
   KEGG R00351; MetaNetX MNXR96920

3. citrate hydroxymutase, EC 4.2.1.3
   Citrate <=> Isocitrate  (cytosol)
   Genes: PRDB01000001_1_1084 or PRDB01000001_1_985 or PRDB01000021_1_43 or PRDB01000027_1_6
   KEGG R01324; MetaNetX MNXR95384

4. Isocitrate:NADP+ oxidoreductase (decarboxylating), EC 1.1.1.42
   NADP + Isocitrate => CO2 + NADPH + 2-Oxoglutarate  (cytosol)
   Genes: PRDB01000011_1_62
   KEGG R00267; MetaNetX MNXR100781

5. 2-Oxoglutarate carboxy-lyase, EC 4.1.1.71
   H+ + 2-Oxoglutarate => CO2 + 4-Oxobutanoate  (cytosol)
   Genes: PRDB01000009_1_111
   KEGG R00272; MetaNetX MNXR102243

6. Succinate-semialdehyde:NADP+ oxidoreductase, EC 1.2.1.79
   H2O + NADP + 4-Oxobutanoate => 2 H+ + NADPH + Succinate  (cytosol)
   Genes: PRDB01000001_1_1227 or PRDB01000001_1_718 or PRDB01000001_1_866 or PRDB01000001_1_880 or PRDB01000002_1_49 or PRDB01000005_1_69 or PRDB01000006_1_224 or PRDB01000007_1_26 or PRDB01000007_1_68 or PRDB01000007_1_75 or PRDB01000008_1_181 or PRDB01000011_1_191
   KEGG R00714; MetaNetX MNXR104541

7. fumarate reductase complex (i.e. FRD, involved in anaerobic respiration, repressed in aerobic respiration), EC 1.3.5.1
   Succinate + Ubiquinone-8 => Fumarate + Ubiquinol-8  (cytosol)
   Genes: PRDB01000001_1_643 and (PRDB01000001_1_644 or PRDB01000001_1_645 or PRDB01000008_1_29 or PRDB01000014_1_14)

8. (S)-malate hydro-lyase (fumarate-forming), EC 4.2.1.2
   L-Malate <=> H2O + Fumarate  (cytosol)
   Genes: PRDB01000001_1_619 or PRDB01000006_1_126 or PRDB01000006_1_93 or PRDB01000006_1_94 or PRDB01000008_1_20
   KEGG R01082; MetaNetX MNXR99705

9. fumarate reductase, EC 1.3.5.1
   Fumarate + Menaquinol 8 => Succinate + Menaquinone 8  (cytosol)
   Genes: PRDB01000001_1_643 and (PRDB01000001_1_644 or PRDB01000001_1_645 or PRDB01000008_1_29 or PRDB01000014_1_14)

10. Succinic dehydrogenase, EC 1.3.5.1
   Succinate + Ubiquinone-6 => Fumarate + Ubiquinol-6  (cytosol)
   Genes: PRDB01000001_1_643 and (PRDB01000001_1_644 or PRDB01000001_1_645 or PRDB01000008_1_29 or PRDB01000014_1_14)

11. fumarate reductase, EC 1.3.5.1
   Fumarate + 2-Demethylmenaquinol 8 => Succinate + 2-Demethylmenaquinone 8  (cytosol)
   Genes: PRDB01000001_1_643 and (PRDB01000001_1_644 or PRDB01000001_1_645 or PRDB01000008_1_29 or PRDB01000014_1_14)

12. succinate dehydrogenase (menaquinol 7:0 proton), EC 1.3.5.1
   Fumarate [cytosol] + mql7 [extracellular space] <=> Succinate [cytosol] + Menaquinone 7 [extracellular space]
   Genes: PRDB01000001_1_643 and (PRDB01000001_1_644 or PRDB01000001_1_645 or PRDB01000008_1_29 or PRDB01000014_1_14)

13. fumarate reductase, EC 1.3.5.1
   Fumarate + Menaquinol6 => Succinate + Menaquinone6  (cytosol)
   Genes: PRDB01000001_1_643 and (PRDB01000001_1_644 or PRDB01000001_1_645 or PRDB01000008_1_29 or PRDB01000014_1_14)

14. succinate dehydrogenase (methylmenaquinol 7: 0proton), EC 1.3.5.1
   Fumarate [cytosol] + methymenaquinol 7 [extracellular space] => Succinate [cytosol] + methylmenaquinone 7 [extracellular space]
   Genes: PRDB01000001_1_643 and (PRDB01000001_1_644 or PRDB01000001_1_645 or PRDB01000008_1_29 or PRDB01000014_1_14)

15. menaquinone biosynthesis protein-related, EC 2.2.1.9
   H+ + 2-Oxoglutarate + Isochorismate => CO2 + Pyruvate + SHCHC  (cytosol)
   Genes: PRDB01000009_1_111

16. Isocitrate:NADP+ oxidoreductase (decarboxylating), EC 1.1.1.42
   NADP + Isocitrate <=> H+ + NADPH + Oxalosuccinate  (cytosol)
   Genes: PRDB01000011_1_62
   KEGG R01899; MetaNetX MNXR105340

17. oxalosuccinate carboxy-lyase (2-oxoglutarate-forming), EC 1.1.1.42
   H+ + Oxalosuccinate => CO2 + 2-Oxoglutarate  (cytosol)
   Genes: PRDB01000011_1_62
   KEGG R00268; MetaNetX MNXR105305

18. Isocitrate:NADP+ oxidoreductase, EC 1.1.1.42
   NADP + D-threo-Isocitric acid <=> H+ + NADPH + Oxalosuccinate  (cytosol)
   Genes: PRDB01000011_1_62

19. Isocitrate:NADP+ oxidoreductase, EC 1.1.1.42
   NADP + D-erythro-Isocitric acid <=> H+ + NADPH + Oxalosuccinate  (cytosol)
   Genes: PRDB01000011_1_62

20. isocitrate hydro-lyase (cis-aconitate-forming), EC 4.2.1.3
   Isocitrate <=> H2O + cis-Aconitate  (cytosol)
   Genes: PRDB01000001_1_1084 or PRDB01000001_1_985 or PRDB01000021_1_43 or PRDB01000027_1_6
   KEGG R01900; MetaNetX MNXR95387

21. citrate hydro-lyase (cis-aconitate-forming), EC 4.2.1.3
   Citrate <=> H2O + cis-Aconitate  (cytosol)
   Genes: PRDB01000001_1_1084 or PRDB01000001_1_985 or PRDB01000021_1_43 or PRDB01000027_1_6
   KEGG R01325; MetaNetX MNXR95386

22. isocitrate hydro-lyase (cis-aconitate-forming), EC 4.2.1.3
   D-threo-Isocitric acid <=> H2O + cis-Aconitate  (cytosol)
   Genes: PRDB01000001_1_1084 or PRDB01000001_1_985 or PRDB01000021_1_43 or PRDB01000027_1_6

23. isocitrate hydro-lyase (cis-aconitate-forming), EC 4.2.1.3
   D-erythro-Isocitric acid <=> H2O + cis-Aconitate  (cytosol)
   Genes: PRDB01000001_1_1084 or PRDB01000001_1_985 or PRDB01000021_1_43 or PRDB01000027_1_6

24. citrate hydroxymutase, EC 4.2.1.3
   Citrate <=> D-threo-Isocitric acid  (cytosol)
   Genes: PRDB01000001_1_1084 or PRDB01000001_1_985 or PRDB01000021_1_43 or PRDB01000027_1_6

25. Isocitrate:NADP+ oxidoreductase (decarboxylating), EC 1.1.1.42
   NADP + D-threo-Isocitric acid => CO2 + NADPH + 2-Oxoglutarate  (cytosol)
   Genes: PRDB01000011_1_62

26. citrate hydroxymutase, EC 4.2.1.3
   Citrate <=> D-erythro-Isocitric acid  (cytosol)
   Genes: PRDB01000001_1_1084 or PRDB01000001_1_985 or PRDB01000021_1_43 or PRDB01000027_1_6

27. Isocitrate:NADP+ oxidoreductase (decarboxylating), EC 1.1.1.42
   NADP + D-erythro-Isocitric acid => CO2 + NADPH + 2-Oxoglutarate  (cytosol)
   Genes: PRDB01000011_1_62

28. alpha-ketoglutarate decarboxylase, EC 4.1.1.71
   CO2 + Succinatesemialdehyde-thiamindiphosphateanion => H+ + TPP + 2-Oxoglutarate  (cytosol)
   Genes: PRDB01000009_1_111

29. 3-(3,5-Diiodo-4-hydroxyphenyl)lactate:NAD+ oxidoreductase, EC 1.1.1.37
   NAD + 3-(3,5-Diiodo-4-hydroxyphenyl)lactate <=> H+ + NADH + 3,5-Diiodo-4-hydroxyphenylpyruvate  (cytosol)
   Genes: PRDB01000004_1_282
   KEGG R03431; MetaNetX MNXR108165

Genes: PRDB01000011_1_62, PRDB01000009_1_111, PRDB01000004_1_282, PRDB01000002_1_630, PRDB01000008_1_32, PRDB01000001_1_1227, PRDB01000001_1_718, PRDB01000001_1_866, PRDB01000001_1_880, PRDB01000002_1_49, PRDB01000005_1_69, PRDB01000006_1_224, PRDB01000007_1_26, PRDB01000007_1_68, PRDB01000007_1_75, PRDB01000008_1_181, PRDB01000011_1_191, PRDB01000001_1_619, PRDB01000006_1_126, PRDB01000006_1_93, PRDB01000006_1_94, PRDB01000008_1_20, PRDB01000001_1_1084, PRDB01000001_1_985, PRDB01000021_1_43, PRDB01000027_1_6, PRDB01000001_1_643, PRDB01000001_1_644, PRDB01000001_1_645, PRDB01000008_1_29, PRDB01000014_1_14

Subsystem: TCA cycle IV (2-oxoglutarate decarboxylase)